# Metabolic pathways - Xanthomonas albilineans (part 1 of 7)
KEGG pathway xal01100
Organism: Xanthomonas albilineans (Prokaryotes > Bacteria > other Gammaproteobacteria > Xanthomonas)
Genes are placed on KEGG's reference pathway by orthology. The organism may not use every step.
Class: Pathway map

[Fatty acid biosynthesis, elongation (module M00083, complete in this genome)]
1) Acetyl-[acyl-carrier protein] + Malonyl-[acyl-carrier protein] <=> Acetoacetyl-[acp]. Acetyl-[acyl-carrier protein] + Malonyl-[acyl-carrier protein] <=> Acetoacetyl-[acp] + CO2 + Acyl-carrier protein (R04355, EC 2.3.1.179, 2.3.1.41). Catalysed by 3-oxoacyl-[acyl-carrier-protein] synthase I: fabF (XALC_0142); 3-oxoacyl-[acyl-carrier-protein] synthase II: fabF (XALC_0628).
2) Acetoacetyl-[acp] <=> (3R)-3-Hydroxybutanoyl-[acyl-carrier protein]. (3R)-3-Hydroxybutanoyl-[acyl-carrier protein] + NADP+ <=> Acetoacetyl-[acp] + NADPH + H+ (R04533, EC 1.1.1.100). Catalysed by 3-oxoacyl-[acyl-carrier protein] reductase: XALC_0137, XALC_0351, fabG (XALC_0626).
3) (3R)-3-Hydroxybutanoyl-[acyl-carrier protein] <=> But-2-enoyl-[acyl-carrier protein]. (3R)-3-Hydroxybutanoyl-[acyl-carrier protein] <=> But-2-enoyl-[acyl-carrier protein] + H2O (R04428, EC 4.2.1.59). Catalysed by 3-hydroxyacyl-[acyl-carrier-protein] dehydratase: fabZ (XALC_2036).
4) But-2-enoyl-[acyl-carrier protein] <=> Butyryl-[acp]. Butyryl-[acp] + NAD+ <=> But-2-enoyl-[acyl-carrier protein] + NADH + H+ (R04429, EC 1.3.1.9). Catalysed by enoyl-[acyl-carrier protein] reductase / trans-2-enoyl-CoA reductase (NAD+): XALC_0021.
5) Butyryl-[acp] + Malonyl-[acyl-carrier protein] <=> 3-Oxohexanoyl-[acp]. Butyryl-[acp] + Malonyl-[acyl-carrier protein] <=> 3-Oxohexanoyl-[acp] + CO2 + Acyl-carrier protein (R04952, EC 2.3.1.179, 2.3.1.41). Catalysed by 3-oxoacyl-[acyl-carrier-protein] synthase I: fabF; 3-oxoacyl-[acyl-carrier-protein] synthase II: fabF.
6) 3-Oxohexanoyl-[acp] <=> (3R)-3-Hydroxyhexanoyl-[acyl-carrier protein]. (3R)-3-Hydroxyhexanoyl-[acyl-carrier protein] + NADP+ <=> 3-Oxohexanoyl-[acp] + NADPH + H+ (R04953, EC 1.1.1.100). Catalysed by 3-oxoacyl-[acyl-carrier protein] reductase: XALC_0137, XALC_0351, fabG.
7) (3R)-3-Hydroxyhexanoyl-[acyl-carrier protein] <=> trans-Hex-2-enoyl-[acp]. (3R)-3-Hydroxyhexanoyl-[acyl-carrier protein] <=> trans-Hex-2-enoyl-[acp] + H2O (R04954, EC 4.2.1.59). Catalysed by 3-hydroxyacyl-[acyl-carrier-protein] dehydratase: fabZ.
8) trans-Hex-2-enoyl-[acp] <=> Hexanoyl-[acp]. Hexanoyl-[acp] + NAD+ <=> trans-Hex-2-enoyl-[acp] + NADH + H+ (R04955, EC 1.3.1.9). Catalysed by enoyl-[acyl-carrier protein] reductase / trans-2-enoyl-CoA reductase (NAD+): XALC_0021.
9) Hexanoyl-[acp] + Malonyl-[acyl-carrier protein] <=> 3-Oxooctanoyl-[acp]. Hexanoyl-[acp] + Malonyl-[acyl-carrier protein] <=> 3-Oxooctanoyl-[acp] + CO2 + Acyl-carrier protein (R04957, EC 2.3.1.179, 2.3.1.41). Catalysed by 3-oxoacyl-[acyl-carrier-protein] synthase I: fabF; 3-oxoacyl-[acyl-carrier-protein] synthase II: fabF.
10) 3-Oxooctanoyl-[acp] <=> (3R)-3-Hydroxyoctanoyl-[acyl-carrier protein]. (3R)-3-Hydroxyoctanoyl-[acyl-carrier protein] + NADP+ <=> 3-Oxooctanoyl-[acp] + NADPH + H+ (R04536, EC 1.1.1.100). Catalysed by 3-oxoacyl-[acyl-carrier protein] reductase: XALC_0137, XALC_0351, fabG.
11) (3R)-3-Hydroxyoctanoyl-[acyl-carrier protein] <=> trans-Oct-2-enoyl-[acp]. (3R)-3-Hydroxyoctanoyl-[acyl-carrier protein] <=> trans-Oct-2-enoyl-[acp] + H2O (R04537, EC 4.2.1.59). Catalysed by 3-hydroxyacyl-[acyl-carrier-protein] dehydratase: fabZ.
12) trans-Oct-2-enoyl-[acp] <=> Octanoyl-[acp]. Octanoyl-[acp] + NAD+ <=> trans-Oct-2-enoyl-[acp] + NADH + H+ (R04958, EC 1.3.1.9). Catalysed by enoyl-[acyl-carrier protein] reductase / trans-2-enoyl-CoA reductase (NAD+): XALC_0021.
13) Octanoyl-[acp] + Malonyl-[acyl-carrier protein] <=> 3-Oxodecanoyl-[acp]. Octanoyl-[acp] + Malonyl-[acyl-carrier protein] <=> 3-Oxodecanoyl-[acp] + CO2 + Acyl-carrier protein (R04960, EC 2.3.1.179, 2.3.1.41). Catalysed by 3-oxoacyl-[acyl-carrier-protein] synthase I: fabF; 3-oxoacyl-[acyl-carrier-protein] synthase II: fabF.
14) 3-Oxodecanoyl-[acp] <=> (3R)-3-Hydroxydecanoyl-[acyl-carrier protein]. (3R)-3-Hydroxydecanoyl-[acyl-carrier protein] + NADP+ <=> 3-Oxodecanoyl-[acp] + NADPH (R04534, EC 1.1.1.100). Catalysed by 3-oxoacyl-[acyl-carrier protein] reductase: XALC_0137, XALC_0351, fabG.
15) (3R)-3-Hydroxydecanoyl-[acyl-carrier protein] <=> trans-Dec-2-enoyl-[acp]. (3R)-3-Hydroxydecanoyl-[acyl-carrier protein] <=> trans-Dec-2-enoyl-[acp] + H2O (R04535, EC 4.2.1.59). Catalysed by 3-hydroxyacyl-[acyl-carrier-protein] dehydratase: fabZ.
16) trans-Dec-2-enoyl-[acp] <=> Decanoyl-[acp]. Decanoyl-[acp] + NAD+ <=> trans-Dec-2-enoyl-[acp] + NADH + H+ (R04961, EC 1.3.1.9). Catalysed by enoyl-[acyl-carrier protein] reductase / trans-2-enoyl-CoA reductase (NAD+): XALC_0021.
17) Decanoyl-[acp] + Malonyl-[acyl-carrier protein] <=> 3-Oxododecanoyl-[acp]. Decanoyl-[acp] + Malonyl-[acyl-carrier protein] <=> 3-Oxododecanoyl-[acp] + CO2 + Acyl-carrier protein (R04963, EC 2.3.1.179, 2.3.1.41). Catalysed by 3-oxoacyl-[acyl-carrier-protein] synthase I: fabF; 3-oxoacyl-[acyl-carrier-protein] synthase II: fabF.
18) 3-Oxododecanoyl-[acp] <=> (3R)-3-Hydroxydodecanoyl-[acyl-carrier protein]. (3R)-3-Hydroxydodecanoyl-[acyl-carrier protein] + NADP+ <=> 3-Oxododecanoyl-[acp] + NADPH + H+ (R04964, EC 1.1.1.100). Catalysed by 3-oxoacyl-[acyl-carrier protein] reductase: XALC_0137, XALC_0351, fabG.
19) (3R)-3-Hydroxydodecanoyl-[acyl-carrier protein] <=> trans-Dodec-2-enoyl-[acp]. (3R)-3-Hydroxydodecanoyl-[acyl-carrier protein] <=> trans-Dodec-2-enoyl-[acp] + H2O (R04965, EC 4.2.1.59). Catalysed by 3-hydroxyacyl-[acyl-carrier-protein] dehydratase: fabZ.
20) trans-Dodec-2-enoyl-[acp] <=> Dodecanoyl-[acyl-carrier protein]. Dodecanoyl-[acyl-carrier protein] + NAD+ <=> trans-Dodec-2-enoyl-[acp] + NADH + H+ (R04724, EC 1.3.1.9). Catalysed by enoyl-[acyl-carrier protein] reductase / trans-2-enoyl-CoA reductase (NAD+): XALC_0021.
21) Dodecanoyl-[acyl-carrier protein] + Malonyl-[acyl-carrier protein] <=> 3-Oxotetradecanoyl-[acp]. Dodecanoyl-[acyl-carrier protein] + Malonyl-[acyl-carrier protein] <=> 3-Oxotetradecanoyl-[acp] + CO2 + Acyl-carrier protein (R04726, EC 2.3.1.179, 2.3.1.41). Catalysed by 3-oxoacyl-[acyl-carrier-protein] synthase I: fabF; 3-oxoacyl-[acyl-carrier-protein] synthase II: fabF.
22) 3-Oxotetradecanoyl-[acp] <=> (3R)-3-Hydroxytetradecanoyl-[acyl-carrier protein]. (3R)-3-Hydroxytetradecanoyl-[acyl-carrier protein] + NADP+ <=> 3-Oxotetradecanoyl-[acp] + NADPH + H+ (R04566, EC 1.1.1.100). Catalysed by 3-oxoacyl-[acyl-carrier protein] reductase: XALC_0137, XALC_0351, fabG.
23) (3R)-3-Hydroxytetradecanoyl-[acyl-carrier protein] <=> trans-Tetradec-2-enoyl-[acp]. (3R)-3-Hydroxytetradecanoyl-[acyl-carrier protein] <=> trans-Tetradec-2-enoyl-[acp] + H2O (R04568, EC 4.2.1.59). Catalysed by 3-hydroxyacyl-[acyl-carrier-protein] dehydratase: fabZ.
24) trans-Tetradec-2-enoyl-[acp] <=> Tetradecanoyl-[acp]. Tetradecanoyl-[acp] + NAD+ <=> trans-Tetradec-2-enoyl-[acp] + NADH + H+ (R04966, EC 1.3.1.9). Catalysed by enoyl-[acyl-carrier protein] reductase / trans-2-enoyl-CoA reductase (NAD+): XALC_0021.
25) Tetradecanoyl-[acp] + Malonyl-[acyl-carrier protein] <=> 3-Oxohexadecanoyl-[acp]. Tetradecanoyl-[acp] + Malonyl-[acyl-carrier protein] <=> 3-Oxohexadecanoyl-[acp] + CO2 + Acyl-carrier protein (R04968, EC 2.3.1.179, 2.3.1.41). Catalysed by 3-oxoacyl-[acyl-carrier-protein] synthase I: fabF; 3-oxoacyl-[acyl-carrier-protein] synthase II: fabF.
26) 3-Oxohexadecanoyl-[acp] <=> (3R)-3-Hydroxypalmitoyl-[acyl-carrier protein]. (3R)-3-Hydroxypalmitoyl-[acyl-carrier protein] + NADP+ <=> 3-Oxohexadecanoyl-[acp] + NADPH + H+ (R04543, EC 1.1.1.100). Catalysed by 3-oxoacyl-[acyl-carrier protein] reductase: XALC_0137, XALC_0351, fabG.
27) (3R)-3-Hydroxypalmitoyl-[acyl-carrier protein] <=> trans-Hexadec-2-enoyl-[acp]. (3R)-3-Hydroxypalmitoyl-[acyl-carrier protein] <=> trans-Hexadec-2-enoyl-[acp] + H2O (R04544, EC 4.2.1.59). Catalysed by 3-hydroxyacyl-[acyl-carrier-protein] dehydratase: fabZ.
28) trans-Hexadec-2-enoyl-[acp] <=> Hexadecanoyl-[acp]. Hexadecanoyl-[acp] + NAD+ <=> trans-Hexadec-2-enoyl-[acp] + NADH + H+ (R04969, EC 1.3.1.9). Catalysed by enoyl-[acyl-carrier protein] reductase / trans-2-enoyl-CoA reductase (NAD+): XALC_0021.

[beta-Oxidation (module M00087, complete in this genome)]
1) Palmitoyl-CoA <=> trans-Hexadec-2-enoyl-CoA. Palmitoyl-CoA + FAD <=> trans-Hexadec-2-enoyl-CoA + FADH2 (R01279, EC 1.3.99.-). Catalysed by acyl-CoA dehydrogenase: XALC_2197.
2) trans-Hexadec-2-enoyl-CoA <=> (S)-3-Hydroxyhexadecanoyl-CoA. (S)-3-Hydroxyhexadecanoyl-CoA <=> trans-Hexadec-2-enoyl-CoA + H2O (R04738, EC 4.2.1.17). Catalysed by 3-hydroxyacyl-CoA dehydrogenase / enoyl-CoA hydratase / 3-hydroxybutyryl-CoA epimerase: fadJ (XALC_2548).
3) (S)-3-Hydroxyhexadecanoyl-CoA <=> 3-Oxopalmitoyl-CoA. (S)-3-Hydroxyhexadecanoyl-CoA + NAD+ <=> 3-Oxopalmitoyl-CoA + NADH + H+ (R04737, EC 1.1.1.35). Catalysed by 3-hydroxyacyl-CoA dehydrogenase / enoyl-CoA hydratase / 3-hydroxybutyryl-CoA epimerase: fadJ; 3-hydroxyacyl-CoA dehydrogenase: fadB (XALC_1594).
4) 3-Oxopalmitoyl-CoA <=> Tetradecanoyl-CoA + Acetyl-CoA. Tetradecanoyl-CoA + Acetyl-CoA <=> CoA + 3-Oxopalmitoyl-CoA (R03991, EC 2.3.1.16). Catalysed by acetyl-CoA acyltransferase: fadA (XALC_1595).
5) Tetradecanoyl-CoA <=> trans-Tetradec-2-enoyl-CoA. Tetradecanoyl-CoA + FAD <=> trans-Tetradec-2-enoyl-CoA + FADH2 (R03990, EC 1.3.99.-). Catalysed by acyl-CoA dehydrogenase: XALC_2197.
6) trans-Tetradec-2-enoyl-CoA <=> (S)-3-Hydroxytetradecanoyl-CoA. (S)-3-Hydroxytetradecanoyl-CoA <=> trans-Tetradec-2-enoyl-CoA + H2O (R04740, EC 4.2.1.17). Catalysed by 3-hydroxyacyl-CoA dehydrogenase / enoyl-CoA hydratase / 3-hydroxybutyryl-CoA epimerase: fadJ.
7) (S)-3-Hydroxytetradecanoyl-CoA <=> 3-Oxotetradecanoyl-CoA. (S)-3-Hydroxytetradecanoyl-CoA + NAD+ <=> 3-Oxotetradecanoyl-CoA + NADH (R04739, EC 1.1.1.35). Catalysed by 3-hydroxyacyl-CoA dehydrogenase / enoyl-CoA hydratase / 3-hydroxybutyryl-CoA epimerase: fadJ; 3-hydroxyacyl-CoA dehydrogenase: fadB.
8) 3-Oxotetradecanoyl-CoA <=> Lauroyl-CoA + Acetyl-CoA. Lauroyl-CoA + Acetyl-CoA <=> CoA + 3-Oxotetradecanoyl-CoA (R03858, EC 2.3.1.16). Catalysed by acetyl-CoA acyltransferase: fadA.
9) Lauroyl-CoA <=> 2-trans-Dodecenoyl-CoA. Lauroyl-CoA + FAD <=> 2-trans-Dodecenoyl-CoA + FADH2 (R03857, EC 1.3.99.-). Catalysed by acyl-CoA dehydrogenase: XALC_2197.
10) 2-trans-Dodecenoyl-CoA <=> (S)-3-Hydroxydodecanoyl-CoA. (S)-3-Hydroxydodecanoyl-CoA <=> 2-trans-Dodecenoyl-CoA + H2O (R04170, EC 4.2.1.17). Catalysed by 3-hydroxyacyl-CoA dehydrogenase / enoyl-CoA hydratase / 3-hydroxybutyryl-CoA epimerase: fadJ.
11) (S)-3-Hydroxydodecanoyl-CoA <=> 3-Oxododecanoyl-CoA. (S)-3-Hydroxydodecanoyl-CoA + NAD+ <=> 3-Oxododecanoyl-CoA + NADH + H+ (R04741, EC 1.1.1.35). Catalysed by 3-hydroxyacyl-CoA dehydrogenase / enoyl-CoA hydratase / 3-hydroxybutyryl-CoA epimerase: fadJ; 3-hydroxyacyl-CoA dehydrogenase: fadB.
12) 3-Oxododecanoyl-CoA <=> Decanoyl-CoA + Acetyl-CoA. Decanoyl-CoA + Acetyl-CoA <=> CoA + 3-Oxododecanoyl-CoA (R04742, EC 2.3.1.16). Catalysed by acetyl-CoA acyltransferase: fadA.
13) Decanoyl-CoA <=> trans-Dec-2-enoyl-CoA. Decanoyl-CoA + FAD <=> trans-Dec-2-enoyl-CoA + FADH2 (R04754, EC 1.3.99.-). Catalysed by acyl-CoA dehydrogenase: XALC_2197.
14) trans-Dec-2-enoyl-CoA <=> (S)-Hydroxydecanoyl-CoA. (S)-Hydroxydecanoyl-CoA <=> trans-Dec-2-enoyl-CoA + H2O (R04744, EC 4.2.1.17). Catalysed by 3-hydroxyacyl-CoA dehydrogenase / enoyl-CoA hydratase / 3-hydroxybutyryl-CoA epimerase: fadJ.
15) (S)-Hydroxydecanoyl-CoA <=> 3-Oxodecanoyl-CoA. (S)-Hydroxydecanoyl-CoA + NAD+ <=> 3-Oxodecanoyl-CoA + NADH + H+ (R04743, EC 1.1.1.35). Catalysed by 3-hydroxyacyl-CoA dehydrogenase: fadB.
16) 3-Oxodecanoyl-CoA <=> Octanoyl-CoA + Acetyl-CoA. Octanoyl-CoA + Acetyl-CoA <=> CoA + 3-Oxodecanoyl-CoA (R03778, EC 2.3.1.16). Catalysed by acetyl-CoA acyltransferase: fadA.
17) Octanoyl-CoA <=> trans-Oct-2-enoyl-CoA. Octanoyl-CoA + FAD <=> trans-Oct-2-enoyl-CoA + FADH2 (R03777, EC 1.3.99.-). Catalysed by acyl-CoA dehydrogenase: XALC_2197.
18) trans-Oct-2-enoyl-CoA <=> (S)-3-Hydroxyoctanoyl-CoA. (S)-3-Hydroxyoctanoyl-CoA <=> trans-Oct-2-enoyl-CoA + H2O (R04746, EC 4.2.1.17). Catalysed by 3-hydroxyacyl-CoA dehydrogenase / enoyl-CoA hydratase / 3-hydroxybutyryl-CoA epimerase: fadJ.
19) (S)-3-Hydroxyoctanoyl-CoA <=> 3-Oxooctanoyl-CoA. (S)-3-Hydroxyoctanoyl-CoA + NAD+ <=> 3-Oxooctanoyl-CoA + NADH + H+ (R04745, EC 1.1.1.35). Catalysed by 3-hydroxyacyl-CoA dehydrogenase / enoyl-CoA hydratase / 3-hydroxybutyryl-CoA epimerase: fadJ; 3-hydroxyacyl-CoA dehydrogenase: fadB.
20) 3-Oxooctanoyl-CoA <=> Hexanoyl-CoA + Acetyl-CoA. Hexanoyl-CoA + Acetyl-CoA <=> CoA + 3-Oxooctanoyl-CoA (R04747, EC 2.3.1.16). Catalysed by acetyl-CoA acyltransferase: fadA.
21) Hexanoyl-CoA <=> trans-Hex-2-enoyl-CoA. Hexanoyl-CoA + FAD <=> trans-Hex-2-enoyl-CoA + FADH2 (R04751, EC 1.3.99.-). Catalysed by acyl-CoA dehydrogenase: XALC_2197.
22) trans-Hex-2-enoyl-CoA <=> (S)-Hydroxyhexanoyl-CoA. (S)-Hydroxyhexanoyl-CoA <=> trans-Hex-2-enoyl-CoA + H2O (R04749, EC 4.2.1.17). Catalysed by 3-hydroxyacyl-CoA dehydrogenase / enoyl-CoA hydratase / 3-hydroxybutyryl-CoA epimerase: fadJ.
23) (S)-Hydroxyhexanoyl-CoA <=> 3-Oxohexanoyl-CoA. (S)-Hydroxyhexanoyl-CoA + NAD+ <=> 3-Oxohexanoyl-CoA + NADH + H+ (R04748, EC 1.1.1.35). Catalysed by 3-hydroxyacyl-CoA dehydrogenase / enoyl-CoA hydratase / 3-hydroxybutyryl-CoA epimerase: fadJ; 3-hydroxyacyl-CoA dehydrogenase: fadB.
24) 3-Oxohexanoyl-CoA <=> Butanoyl-CoA + Acetyl-CoA. Acetyl-CoA + Butanoyl-CoA <=> CoA + 3-Oxohexanoyl-CoA (R01177, EC 2.3.1.16, 2.3.1.9). Catalysed by acetyl-CoA C-acetyltransferase: atoB (XALC_2525), XALC_3086; acetyl-CoA acyltransferase: fadA.
25) Butanoyl-CoA <=> Crotonoyl-CoA. Butanoyl-CoA + FAD <=> FADH2 + Crotonoyl-CoA (R01175, EC 1.3.99.-). Catalysed by acyl-CoA dehydrogenase: XALC_2197.
26) Crotonoyl-CoA <=> (S)-3-Hydroxybutanoyl-CoA. (S)-3-Hydroxybutanoyl-CoA <=> Crotonoyl-CoA + H2O (R03026, EC 4.2.1.150, 4.2.1.17). Catalysed by short-chain-enoyl-CoA hydratase: XALC_1985; 3-hydroxyacyl-CoA dehydrogenase / enoyl-CoA hydratase / 3-hydroxybutyryl-CoA epimerase: fadJ.
27) (S)-3-Hydroxybutanoyl-CoA <=> Acetoacetyl-CoA. (S)-3-Hydroxybutanoyl-CoA + NAD+ <=> Acetoacetyl-CoA + NADH + H+ (R01975, EC 1.1.1.35). Catalysed by 3-hydroxyacyl-CoA dehydrogenase / enoyl-CoA hydratase / 3-hydroxybutyryl-CoA epimerase: fadJ; 3-hydroxyacyl-CoA dehydrogenase: fadB.
28) Acetoacetyl-CoA <=> Acetyl-CoA. 2 Acetyl-CoA <=> CoA + Acetoacetyl-CoA (R00238, EC 2.3.1.16, 2.3.1.9). Catalysed by acetyl-CoA C-acetyltransferase: atoB, XALC_3086; acetyl-CoA acyltransferase: fadA.

[Citrate cycle (TCA cycle, Krebs cycle) (module M00009, complete in this genome)]
1) Acetyl-CoA + Oxaloacetate <=> Citrate. Citrate + CoA <=> Acetyl-CoA + H2O + Oxaloacetate (R00351, EC 2.3.3.1, 2.3.3.5). Catalysed by citrate synthase: GltA (XALC_2356); 2-methylcitrate synthase: prpC (XALC_0640).
2) Citrate <=> Isocitrate. Citrate <=> cis-Aconitate + H2O (R01325, EC 4.2.1.3). Catalysed by aconitate hydratase: acnA (XALC_1349); aconitate hydratase 2 / 2-methylisocitrate dehydratase: acnB (XALC_1352). Then: Isocitrate <=> cis-Aconitate + H2O (R01900, EC 4.2.1.3). Catalysed by aconitate hydratase: acnA; aconitate hydratase 2 / 2-methylisocitrate dehydratase: acnB. Alternatively: Citrate <=> Isocitrate (R01324, EC 4.2.1.3). Catalysed by aconitate hydratase: acnA; aconitate hydratase 2 / 2-methylisocitrate dehydratase: acnB.
3) Isocitrate <=> 2-Oxoglutarate. Isocitrate + NADP+ <=> Oxalosuccinate + NADPH + H+ (R01899, EC 1.1.1.42). Catalysed by isocitrate dehydrogenase: XALC_2883, XALC_3137. Then: Oxalosuccinate <=> 2-Oxoglutarate + CO2 (R00268, EC 1.1.1.42). Catalysed by isocitrate dehydrogenase: XALC_2883, XALC_3137. Alternatively: Isocitrate + NADP+ <=> 2-Oxoglutarate + CO2 + NADPH + H+ (R00267, EC 1.1.1.42). Catalysed by isocitrate dehydrogenase: XALC_2883, XALC_3137. Alternatively: Isocitrate + NAD+ <=> 2-Oxoglutarate + CO2 + NADH + H+ (R00709, EC 1.1.1.41). Catalysed by isocitrate dehydrogenase (NAD+): XALC_0579.
4) 2-Oxoglutarate + Enzyme N6-(lipoyl)lysine => [Dihydrolipoyllysine-residue succinyltransferase] S-succinyldihydrolipoyllysine. 2-Oxoglutarate + Thiamin diphosphate <=> 3-Carboxy-1-hydroxypropyl-ThPP + CO2 (R00621, EC 1.2.4.2). Catalysed by 2-oxoglutarate dehydrogenase E1 component: sucA (XALC_1668). Then: 3-Carboxy-1-hydroxypropyl-ThPP + Enzyme N6-(lipoyl)lysine <=> [Dihydrolipoyllysine-residue succinyltransferase] S-succinyldihydrolipoyllysine + Thiamin diphosphate (R03316, EC 1.2.4.2). Catalysed by 2-oxoglutarate dehydrogenase E1 component: sucA. Alternatively: 2-Oxoglutarate + Enzyme N6-(lipoyl)lysine <=> [Dihydrolipoyllysine-residue succinyltransferase] S-succinyldihydrolipoyllysine + CO2 (R01700, EC 1.2.4.2). Catalysed by 2-oxoglutarate dehydrogenase E1 component: sucA.
5) [Dihydrolipoyllysine-residue succinyltransferase] S-succinyldihydrolipoyllysine => Succinyl-CoA + Enzyme N6-(dihydrolipoyl)lysine. Succinyl-CoA + Enzyme N6-(dihydrolipoyl)lysine <=> CoA + [Dihydrolipoyllysine-residue succinyltransferase] S-succinyldihydrolipoyllysine (R02570, EC 2.3.1.61). Catalysed by 2-oxoglutarate dehydrogenase E2 component (dihydrolipoamide succinyltransferase): sucB (XALC_1669).
6) Enzyme N6-(dihydrolipoyl)lysine <=> Enzyme N6-(lipoyl)lysine. Enzyme N6-(dihydrolipoyl)lysine + NAD+ <=> Enzyme N6-(lipoyl)lysine + NADH + H+ (R07618, EC 1.8.1.4). Catalysed by dihydrolipoyl dehydrogenase: lpd (XALC_1670), lpdA (XALC_2914).
7) Succinyl-CoA <=> Succinate. ATP + Succinate + CoA <=> ADP + Orthophosphate + Succinyl-CoA (R00405, EC 6.2.1.5). Catalysed by succinyl-CoA synthetase alpha subunit: sucD (XALC_0671); succinyl-CoA synthetase beta subunit: sucC (XALC_0670).
8) Succinate <=> Fumarate. Quinone + Succinate <=> Hydroquinone + Fumarate (R02164, EC 1.3.5.1). Catalysed by succinate dehydrogenase flavoprotein subunit: sdhA (XALC_1824); succinate dehydrogenase iron-sulfur subunit: sdhB (XALC_1823); succinate dehydrogenase cytochrome b subunit: XALC_1826; succinate dehydrogenase membrane anchor subunit: XALC_1825.
9) Fumarate <=> (S)-Malate. (S)-Malate <=> Fumarate + H2O (R01082, EC 4.2.1.2). Catalysed by fumarate hydratase, class I: XALC_1128; fumarate hydratase, class II: fumC (XALC_1664).
10) (S)-Malate <=> Oxaloacetate. (S)-Malate + NAD+ <=> Oxaloacetate + NADH + H+ (R00342, EC 1.1.1.37). Catalysed by malate dehydrogenase: mdh (XALC_0546).

[Tetrahydrofolate biosynthesis, GTP => THF (module M00126, complete in this genome)]
1) GTP <=> Formamidopyrimidine nucleoside triphosphate. GTP + H2O <=> Formamidopyrimidine nucleoside triphosphate (R00428, EC 3.5.4.16). Catalysed by GTP cyclohydrolase IA: folE (XALC_3129); GTP cyclohydrolase IB: XALC_1200.
2) Formamidopyrimidine nucleoside triphosphate <=> 2,5-Diaminopyrimidine nucleoside triphosphate. Formamidopyrimidine nucleoside triphosphate + H2O <=> 2,5-Diaminopyrimidine nucleoside triphosphate + Formate (R05046, EC 3.5.4.16). Catalysed by GTP cyclohydrolase IA: folE; GTP cyclohydrolase IB: XALC_1200.
3) 2,5-Diaminopyrimidine nucleoside triphosphate <=> 2,5-Diamino-6-(5'-triphosphoryl-3',4'-trihydroxy-2'-oxopentyl)-amino-4-oxopyrimidine (R05048, EC 3.5.4.16). Catalysed by GTP cyclohydrolase IA: folE; GTP cyclohydrolase IB: XALC_1200.
4) 2,5-Diamino-6-(5'-triphosphoryl-3',4'-trihydroxy-2'-oxopentyl)-amino-4-oxopyrimidine <=> 7,8-Dihydroneopterin 3'-triphosphate. 7,8-Dihydroneopterin 3'-triphosphate + H2O <=> 2,5-Diamino-6-(5'-triphosphoryl-3',4'-trihydroxy-2'-oxopentyl)-amino-4-oxopyrimidine (R04639, EC 3.5.4.16). Catalysed by GTP cyclohydrolase IA: folE; GTP cyclohydrolase IB: XALC_1200.
5) 7,8-Dihydroneopterin 3'-triphosphate <=> Dihydroneopterin phosphate. Reaction R04638. No gene is listed for this step.
6) Dihydroneopterin phosphate <=> 7,8-Dihydroneopterin. Reaction R04621. No gene is listed for this step.
* Alternative to steps 5-6: 7,8-Dihydroneopterin 3'-triphosphate <=> 7,8-Dihydroneopterin. 7,8-Dihydroneopterin 3'-triphosphate + 3 H2O <=> 7,8-Dihydroneopterin + 3 Orthophosphate (R04620, EC 3.1.3.1). Catalysed by alkaline phosphatase D: phoD (XALC_0102).
7) 7,8-Dihydroneopterin <=> 6-(Hydroxymethyl)-7,8-dihydropterin. 7,8-Dihydroneopterin <=> Glycolaldehyde + 6-(Hydroxymethyl)-7,8-dihydropterin (R03504, EC 4.1.2.25). Catalysed by 7,8-dihydroneopterin aldolase/epimerase/oxygenase: folB (XALC_0418).
8) 6-(Hydroxymethyl)-7,8-dihydropterin <=> 6-Hydroxymethyl-7,8-dihydropterin diphosphate. ATP + 6-(Hydroxymethyl)-7,8-dihydropterin <=> AMP + 6-Hydroxymethyl-7,8-dihydropterin diphosphate (R03503, EC 2.7.6.3). Catalysed by 2-amino-4-hydroxy-6-hydroxymethyldihydropteridine diphosphokinase: folK (XALC_0832), folK (XALC_1204).
9) From the product of step 7: 6-(Hydroxymethyl)-7,8-dihydropterin <=> Dihydropteroate. 6-(Hydroxymethyl)-7,8-dihydropterin + 4-Aminobenzoate <=> Dihydropteroate + H2O (R03066, EC 2.5.1.15). Catalysed by dihydropteroate synthase: folP (XALC_1165).
10) From the product of step 8: 6-Hydroxymethyl-7,8-dihydropterin diphosphate <=> Dihydropteroate. 6-Hydroxymethyl-7,8-dihydropterin diphosphate + 4-Aminobenzoate <=> Diphosphate + Dihydropteroate (R03067, EC 2.5.1.15). Catalysed by dihydropteroate synthase: folP.
11) Dihydropteroate <=> Dihydrofolate. ATP + Dihydropteroate + L-Glutamate <=> ADP + Orthophosphate + Dihydrofolate (R02237, EC 6.3.2.12, 6.3.2.17). Catalysed by dihydrofolate synthase / folylpolyglutamate synthase: folC (XALC_0564).
12) Dihydrofolate <=> Tetrahydrofolate. Tetrahydrofolate + NAD+ <=> Dihydrofolate + NADH + H+ (R00936, EC 1.5.1.3). Catalysed by dihydrofolate reductase: XALC_2767. Alternatively: Tetrahydrofolate + NADP+ <=> Dihydrofolate + NADPH + H+ (R00939, EC 1.5.1.3). Catalysed by dihydrofolate reductase: XALC_2767.

[De novo purine biosynthesis, PRPP + glutamine => IMP (module M00048, complete in this genome)]
1) 5-Phospho-alpha-D-ribose 1-diphosphate + L-Glutamine <=> 5-Phosphoribosylamine. 5-Phosphoribosylamine + Diphosphate + L-Glutamate <=> L-Glutamine + 5-Phospho-alpha-D-ribose 1-diphosphate + H2O (R01072, EC 2.4.2.14). Catalysed by amidophosphoribosyltransferase: purF (XALC_0567).
2) 5-Phosphoribosylamine <=> 5'-Phosphoribosylglycinamide. ATP + 5-Phosphoribosylamine + Glycine <=> ADP + Orthophosphate + 5'-Phosphoribosylglycinamide (R04144, EC 6.3.4.13). Catalysed by phosphoribosylamine---glycine ligase: purD (XALC_0306).
3) 5'-Phosphoribosylglycinamide <=> 5'-Phosphoribosyl-N-formylglycinamide. 10-Formyltetrahydrofolate + 5'-Phosphoribosylglycinamide <=> Tetrahydrofolate + 5'-Phosphoribosyl-N-formylglycinamide (R04325, EC 2.1.2.2). Catalysed by phosphoribosylglycinamide formyltransferase 1: PurU (XALC_2128). Alternatively: Formate + ATP + 5'-Phosphoribosylglycinamide <=> ADP + Orthophosphate + 5'-Phosphoribosyl-N-formylglycinamide (R06974, EC 6.3.1.21). Catalysed by phosphoribosylglycinamide formyltransferase 2: purT (XALC_0906).
4) 5'-Phosphoribosyl-N-formylglycinamide <=> 2-(Formamido)-N1-(5'-phosphoribosyl)acetamidine. ATP + 5'-Phosphoribosyl-N-formylglycinamide + L-Glutamine + H2O <=> ADP + Orthophosphate + 2-(Formamido)-N1-(5'-phosphoribosyl)acetamidine + L-Glutamate (R04463, EC 6.3.5.3). Catalysed by phosphoribosylformylglycinamidine synthase: purL (XALC_2667).
5) 2-(Formamido)-N1-(5'-phosphoribosyl)acetamidine <=> Aminoimidazole ribotide. ATP + 2-(Formamido)-N1-(5'-phosphoribosyl)acetamidine <=> ADP + Orthophosphate + Aminoimidazole ribotide (R04208, EC 6.3.3.1). Catalysed by phosphoribosylformylglycinamidine cyclo-ligase: PurM (XALC_2126).
6) Aminoimidazole ribotide <=> 5-Carboxyamino-1-(5-phospho-D-ribosyl)imidazole. ATP + Aminoimidazole ribotide + HCO3- <=> ADP + Orthophosphate + 5-Carboxyamino-1-(5-phospho-D-ribosyl)imidazole (R07404, EC 6.3.4.18). Catalysed by 5-(carboxyamino)imidazole ribonucleotide synthase: purK (XALC_1273).
7) 5-Carboxyamino-1-(5-phospho-D-ribosyl)imidazole <=> 1-(5-Phospho-D-ribosyl)-5-amino-4-imidazolecarboxylate (R07405, EC 5.4.99.18). Catalysed by 5-(carboxyamino)imidazole ribonucleotide mutase: purE (XALC_1272).
8) 1-(5-Phospho-D-ribosyl)-5-amino-4-imidazolecarboxylate <=> 1-(5'-Phosphoribosyl)-5-amino-4-(N-succinocarboxamide)-imidazole. ATP + 1-(5-Phospho-D-ribosyl)-5-amino-4-imidazolecarboxylate + L-Aspartate <=> ADP + Orthophosphate + 1-(5'-Phosphoribosyl)-5-amino-4-(N-succinocarboxamide)-imidazole (R04591, EC 6.3.2.6). Catalysed by phosphoribosylaminoimidazole-succinocarboxamide synthase: purC (XALC_0274).
9) 1-(5'-Phosphoribosyl)-5-amino-4-(N-succinocarboxamide)-imidazole <=> 1-(5'-Phosphoribosyl)-5-amino-4-imidazolecarboxamide. 1-(5'-Phosphoribosyl)-5-amino-4-(N-succinocarboxamide)-imidazole <=> Fumarate + 1-(5'-Phosphoribosyl)-5-amino-4-imidazolecarboxamide (R04559, EC 4.3.2.2). Catalysed by adenylosuccinate lyase: purB (XALC_1665).
10) 1-(5'-Phosphoribosyl)-5-amino-4-imidazolecarboxamide <=> 1-(5'-Phosphoribosyl)-5-formamido-4-imidazolecarboxamide. 10-Formyltetrahydrofolate + 1-(5'-Phosphoribosyl)-5-amino-4-imidazolecarboxamide <=> Tetrahydrofolate + 1-(5'-Phosphoribosyl)-5-formamido-4-imidazolecarboxamide (R04560, EC 2.1.2.3). Catalysed by phosphoribosylaminoimidazolecarboxamide formyltransferase / IMP cyclohydrolase: purH (XALC_0307).
11) 1-(5'-Phosphoribosyl)-5-formamido-4-imidazolecarboxamide <=> IMP. IMP + H2O <=> 1-(5'-Phosphoribosyl)-5-formamido-4-imidazolecarboxamide (R01127, EC 3.5.4.10). Catalysed by phosphoribosylaminoimidazolecarboxamide formyltransferase / IMP cyclohydrolase: purH.

[Pentose phosphate pathway (Pentose phosphate cycle) (module M00004, complete in this genome)]
1) beta-D-Glucose 6-phosphate <=> D-Glucono-1,5-lactone 6-phosphate. beta-D-Glucose 6-phosphate + NADP+ <=> D-Glucono-1,5-lactone 6-phosphate + NADPH + H+ (R02736, EC 1.1.1.363, 1.1.1.49). Catalysed by glucose-6-phosphate 1-dehydrogenase: XALC_0145, zwf (XALC_1830). Alternatively: beta-D-Glucose 6-phosphate + NAD+ <=> D-Glucono-1,5-lactone 6-phosphate + NADH + H+ (R10907, EC 1.1.1.363). Catalysed by glucose-6-phosphate 1-dehydrogenase: XALC_0145, zwf.
2) D-Glucono-1,5-lactone 6-phosphate <=> 6-Phospho-D-gluconate. D-Glucono-1,5-lactone 6-phosphate + H2O <=> 6-Phospho-D-gluconate (R02035, EC 3.1.1.31). Catalysed by 6-phosphogluconolactonase: pgl (XALC_1832).
3) 6-Phospho-D-gluconate <=> D-Ribulose 5-phosphate. 6-Phospho-D-gluconate + NADP+ <=> D-Ribulose 5-phosphate + CO2 + NADPH + H+ (R01528, EC 1.1.1.44). Catalysed by 6-phosphogluconate dehydrogenase: gnd (XALC_0826). Alternatively: 6-Phospho-D-gluconate + NAD+ <=> D-Ribulose 5-phosphate + CO2 + NADH + H+ (R10221, EC 1.1.1.343). Catalysed by 6-phosphogluconate dehydrogenase: gnd.
4) D-Ribulose 5-phosphate <=> D-Xylulose 5-phosphate (R01529, EC 5.1.3.1). Catalysed by ribulose-phosphate 3-epimerase: rpe (XALC_0276).
5) From the product of step 3: D-Ribulose 5-phosphate <=> D-Ribose 5-phosphate. D-Ribose 5-phosphate <=> D-Ribulose 5-phosphate (R01056, EC 5.3.1.6). Catalysed by ribose 5-phosphate isomerase A: rpiA (XALC_0782).
6) D-Ribose 5-phosphate + D-Xylulose 5-phosphate <=> Sedoheptulose 7-phosphate + D-Glyceraldehyde 3-phosphate. Sedoheptulose 7-phosphate + D-Glyceraldehyde 3-phosphate <=> D-Ribose 5-phosphate + D-Xylulose 5-phosphate (R01641, EC 2.2.1.1). Catalysed by transketolase: XALC_2337.
7) Sedoheptulose 7-phosphate + D-Glyceraldehyde 3-phosphate <=> D-Erythrose 4-phosphate + D-Fructose 6-phosphate (R08575, EC 2.2.1.2). Catalysed by transaldolase: tal (XALC_0457).
8) D-Erythrose 4-phosphate + D-Xylulose 5-phosphate <=> D-Fructose 6-phosphate + D-Glyceraldehyde 3-phosphate. D-Fructose 6-phosphate + D-Glyceraldehyde 3-phosphate <=> D-Erythrose 4-phosphate + D-Xylulose 5-phosphate (R01067, EC 2.2.1.1). Catalysed by transketolase: XALC_2337.
9) D-Fructose 6-phosphate <=> alpha-D-Glucose 6-phosphate. alpha-D-Glucose 6-phosphate <=> D-Fructose 6-phosphate (R13199, EC 5.3.1.9). Catalysed by glucose-6-phosphate isomerase: pgi (XALC_1208).
10) alpha-D-Glucose 6-phosphate <=> beta-D-Glucose 6-phosphate (R02739, EC 5.1.3.15, 5.3.1.9). Catalysed by glucose-6-phosphate 1-epimerase: XALC_3121; glucose-6-phosphate isomerase: pgi.

[Valine/isoleucine biosynthesis, pyruvate => valine / 2-oxobutanoate => isoleucine (module M00019, complete in this genome)]
1) Pyruvate <=> (S)-2-Acetolactate. (S)-2-Acetolactate + CO2 <=> 2 Pyruvate (R00226, EC 2.2.1.6). Catalysed by acetolactate synthase I/II/III large subunit: ilvG (XALC_0758); acetolactate synthase II small subunit: XALC_0757.
2) (S)-2-Acetolactate <=> 3-Hydroxy-3-methyl-2-oxobutanoic acid (R05071, EC 1.1.1.86). Catalysed by ketol-acid reductoisomerase: ilvC (XALC_0759).
3) 3-Hydroxy-3-methyl-2-oxobutanoic acid => (R)-2,3-Dihydroxy-3-methylbutanoate. (R)-2,3-Dihydroxy-3-methylbutanoate + NADP+ <=> 3-Hydroxy-3-methyl-2-oxobutanoic acid + NADPH + H+ (R04440, EC 1.1.1.86). Catalysed by ketol-acid reductoisomerase: ilvC.
* Alternative to steps 2-3: (S)-2-Acetolactate => (R)-2,3-Dihydroxy-3-methylbutanoate. (R)-2,3-Dihydroxy-3-methylbutanoate + NADP+ <=> (S)-2-Acetolactate + NADPH + H+ (R04439, EC 1.1.1.86). Catalysed by ketol-acid reductoisomerase: ilvC.
4) (R)-2,3-Dihydroxy-3-methylbutanoate <=> 3-Methyl-2-oxobutanoic acid. (R)-2,3-Dihydroxy-3-methylbutanoate <=> 3-Methyl-2-oxobutanoic acid + H2O (R04441, EC 4.2.1.9). Catalysed by dihydroxy-acid dehydratase: ilvD (XALC_2985).
5) 3-Methyl-2-oxobutanoic acid <=> L-Valine. L-Valine + 2-Oxoglutarate <=> 3-Methyl-2-oxobutanoic acid + L-Glutamate (R01214, EC 2.6.1.42). Catalysed by branched-chain amino acid aminotransferase: XALC_0476.
6) New starting compound: 2-Oxobutanoate <=> (S)-2-Aceto-2-hydroxybutanoate. Pyruvate + 2-Oxobutanoate <=> (S)-2-Aceto-2-hydroxybutanoate + CO2 (R08648, EC 2.2.1.6). Catalysed by acetolactate synthase I/II/III large subunit: ilvG; acetolactate synthase II small subunit: XALC_0757.
7) (S)-2-Aceto-2-hydroxybutanoate <=> (R)-3-Hydroxy-3-methyl-2-oxopentanoate (R05069, EC 1.1.1.86). Catalysed by ketol-acid reductoisomerase: ilvC.
8) (R)-3-Hydroxy-3-methyl-2-oxopentanoate => (R)-2,3-Dihydroxy-3-methylpentanoate. (R)-2,3-Dihydroxy-3-methylpentanoate + NADP+ <=> (R)-3-Hydroxy-3-methyl-2-oxopentanoate + NADPH + H+ (R05068, EC 1.1.1.86). Catalysed by ketol-acid reductoisomerase: ilvC.
